A KEGG organism pathway
Organism: Streptococcus suis YB51 (serotype 3) (Prokaryotes > Bacteria > Bacilli > Streptococcus)
Genes are placed on KEGG's reference pathway by orthology. The organism may not use every step.

[Reactions]
* (Indol-3-yl)acetamide => Indole-3-acetate. (Indol-3-yl)acetamide + H2O <=> Indole-3-acetate + Ammonia (R03096, EC 3.5.1.4). Catalysed by amidase: YB51_1520.
* 2-Oxoadipate => Glutaryl-CoA. 2-Oxoadipate + CoA + NAD+ <=> Glutaryl-CoA + CO2 + NADH + H+ (R01933, EC 1.2.1.-). Catalysed by dihydrolipoyl dehydrogenase: YB51_8330.
* Acetoacetyl-CoA => Acetyl-CoA. 2 Acetyl-CoA <=> CoA + Acetoacetyl-CoA (R00238, EC 2.3.1.9). Catalysed by acetyl-CoA C-acetyltransferase: YB51_7325.

Name of this pathway: Tryptophan metabolism - Streptococcus suis YB51 (serotype 3)
KEGG pathway ssuy00380
Class: Metabolism > Amino acid metabolism
